Reactions with no subsystem in Mycobacterium sp. (strain MCS) (part 5 of 8)
Subsystem of Path2Models BMID000000140704, a genome-scale metabolic model of Mycobacterium sp. (strain MCS). It holds 1002 reactions and 834 genes.

reaction | equation | compartment | EC | gene rule | PMID
MNXR61786_i | H2O + a peptide with a leader sequence ⇌ a leader sequence + a peptide | intracellular | 3.4.21.89 | MetaCyc_GHQ8_1985_MONOMER | -
MNXR61741_i | H2O + protein polypeptide chain ⇌ an L-amino acid + a peptide | intracellular | 3.4.11.-, 3.4.11.13, 3.4.11.22, 3.4.11.23 | MetaCyc_GHQ8_5265_MONOMER | -
MNXR61739_i | H2O + a peptide ⇌ an L-amino acid + a peptide | intracellular | 3.4.11.1, 3.4.11.14, 3.4.11.16, 3.4.11.9, 3.4.16.5, 3.4.17.1, 3.4.17.18, 3.4.17.19 | MetaCyc_GHQ8_5265_MONOMER or MetaCyc_GHQ8_3338_MONOMER | -
MNXR61958_i | 5-L-glutamyl amino acid + a peptide ⇌ a (5-L-glutamyl)-L-peptide + an L-amino acid | intracellular | 2.3.2.2 | MetaCyc_GHQ8_878_MONOMER or MetaCyc_GHQ8_2412_MONOMER | -
MNXR61783_i | oligopeptide ⇌ a peptide | intracellular | 3.4.21.83, 3.4.24.16, 3.4.24.70 | MetaCyc_GHQ8_4610_MONOMER | -
MNXR61809_i | H2O + a O-sialoglycoprotein ⇌ a peptide | intracellular | 3.4.24.57 | MetaCyc_GHQ8_1160_MONOMER | -
MNXR61744_i | H2O + a protein with N-terminal methionine ⇌ L-methionine zwitterion + a peptide | intracellular | 3.4.11.18 | MetaCyc_GHQ8_1057_MONOMER or MetaCyc_GHQ8_2064_MONOMER or MetaCyc_GHQ8_3091_MONOMER | -
S-adenosyl-L-methionine:fluoride adenosyltransferase | 5'-deoxy-5'-fluoroadenosine + L-methionine zwitterion ⇌ S-adenosyl-L-methionine + fluoride | intracellular | 2.5.1.63 | - | -
MNXR20899_i | H(+) + NADH(2-) + dioxygen + 2-fluorobenzoate ⇌ CO(2) + catechol + NAD(+) + fluoride | intracellular | 1.14.12.13 | MetaCyc_GHQ8_1381_MONOMER | -
MNXR20900_i | H(+) + NADH(2-) + 2-bromobenzoate + dioxygen ⇌ CO(2) + catechol + NAD(+) + bromide | intracellular | 1.14.12.13 | MetaCyc_GHQ8_1381_MONOMER | -
MNXR63176_i | H(+) + NADH(2-) + dioxygen + 2-halobenzoate ⇌ CO(2) + catechol + halide + NAD(+) | intracellular | 1.14.12.13 | MetaCyc_GHQ8_1381_MONOMER | -
MNXR61477_i | H2O + an (S)-2-haloacid ⇌ (R)-2-hydroxyacid + halide | intracellular | 3.8.1.10, 3.8.1.2 | MetaCyc_GHQ8_96_MONOMER | -
MNXR20901_i | H(+) + NADH(2-) + 2-iodobenzoate + dioxygen ⇌ CO(2) + iodide + catechol + NAD(+) | intracellular | 1.14.12.13 | - | -
MNXR61625_i | CoA + 2-oxoglutarate + NAD(+) ⇌ NADH(2-) + CO(2) + succinyl-CoA | intracellular | - | MetaCyc_GHQ8_636_MONOMER | -
MNXR62033_i | (R)-methylmalonyl-CoA ⇌ succinyl-CoA | intracellular | 5.4.99.2 | MetaCyc_GHQ8_3148_MONOMER or MetaCyc_GHQ8_3149_MONOMER or MetaCyc_GHQ8_3863_MONOMER | -
MNXR62144_i | succinate(2-) + 4-methyl-3-oxoadipyl-CoA ⇌ 4-methyl-3-oxoadipate + succinyl-CoA | intracellular | 2.8.3.6 | MetaCyc_GHQ8_1713_MONOMER | -
MNXR61631_i | 3-oxoadipate + succinyl-CoA ⇌ 3-oxoadipyl-CoA(5-) + succinate(2-) | intracellular | 2.8.3.6 | MetaCyc_GHQ8_1713_MONOMER | -
MNXR63213_i | CoA + 3-oxoadipyl-CoA(5-) ⇌ acetyl-CoA(4-) + succinyl-CoA | intracellular | 2.3.1.174 | MetaCyc_GHQ8_4540_MONOMER | -
MNXR61980_i | CoA + O-succinyl-L-homoserinate(1-) ⇌ L-homoserine zwitterion + succinyl-CoA | intracellular | 2.3.1.46 | - | -
MNXR64155_i | acetoacetate + succinyl-CoA ⇌ succinate(2-) + acetoacetyl-CoA | intracellular | 2.8.3.5 | MetaCyc_GHQ8_1377_MONOMER | -
MNXR61851_i | CoA + acetoacetyl-CoA ⇌ 2 acetyl-CoA(4-) | intracellular | 2.3.1.9 | MetaCyc_GHQ8_1791_MONOMER or MetaCyc_GHQ8_3697_MONOMER or MetaCyc_GHQ8_1527_MONOMER or MetaCyc_GHQ8_1770_MONOMER or MetaCyc_GHQ8_1781_MONOMER or MetaCyc_GHQ8_2810_MONOMER or MetaCyc_GHQ8_3125_MONOMER or MetaCyc_GHQ8_3252_MONOMER or MetaCyc_GHQ8_3833_MONOMER or MetaCyc_GHQ8_3902_MONOMER or MetaCyc_GHQ8_4194_MONOMER or MetaCyc_GHQ8_4370_MONOMER or MetaCyc_GHQ8_4540_MONOMER or MetaCyc_GHQ8_4688_MONOMER or MetaCyc_GHQ8_4730_MONOMER or MetaCyc_GHQ8_4742_MONOMER | -
MNXR62625_i | CoA + β-ketovaleryl-CoA ⇌ acetyl-CoA(4-) + propanoyl-CoA | intracellular | 2.3.1.9 | MetaCyc_GHQ8_1527_MONOMER or MetaCyc_GHQ8_1770_MONOMER or MetaCyc_GHQ8_1781_MONOMER or MetaCyc_GHQ8_2810_MONOMER or MetaCyc_GHQ8_3125_MONOMER or MetaCyc_GHQ8_3252_MONOMER or MetaCyc_GHQ8_3833_MONOMER or MetaCyc_GHQ8_3902_MONOMER or MetaCyc_GHQ8_4194_MONOMER or MetaCyc_GHQ8_4370_MONOMER or MetaCyc_GHQ8_4540_MONOMER or MetaCyc_GHQ8_4688_MONOMER or MetaCyc_GHQ8_4730_MONOMER or MetaCyc_GHQ8_4742_MONOMER | -
MNXR62028_i | CoA + 2-methylacetoacetyl-CoA(4-) ⇌ acetyl-CoA(4-) + propanoyl-CoA | intracellular | 2.3.1.9 | MetaCyc_GHQ8_1527_MONOMER or MetaCyc_GHQ8_1770_MONOMER or MetaCyc_GHQ8_1781_MONOMER or MetaCyc_GHQ8_2810_MONOMER or MetaCyc_GHQ8_3125_MONOMER or MetaCyc_GHQ8_3252_MONOMER or MetaCyc_GHQ8_3833_MONOMER or MetaCyc_GHQ8_3902_MONOMER or MetaCyc_GHQ8_4194_MONOMER or MetaCyc_GHQ8_4370_MONOMER or MetaCyc_GHQ8_4540_MONOMER or MetaCyc_GHQ8_4688_MONOMER or MetaCyc_GHQ8_4730_MONOMER or MetaCyc_GHQ8_4742_MONOMER | -
MNXR62675_i | H(+) + NADH(2-) + propanoyl-CoA ⇌ CoA + NAD(+) + propanal | intracellular | 1.2.1.- | MetaCyc_GHQ8_4712_MONOMER | -
MNXR21032_i | H(+) + NADH(2-) + (5-hydroxyindol-3-yl)acetaldehyde ⇌ NAD(+) + 5-hydroxytryptophol | intracellular | 1.1.1.1 | MetaCyc_GHQ8_630_MONOMER | -
MNXR61443_i | H(+) + NADH(2-) + 2-methylacetoacetyl-CoA(4-) ⇌ 2-methyl-3-hydroxybutyryl-CoA + NAD(+) | intracellular | 1.1.1.178 | MetaCyc_GHQ8_4110_MONOMER | -
MNXR64201_i | H2O + 2-methylbut-2-enoyl-CoA ⇌ 2-methyl-3-hydroxybutyryl-CoA | intracellular | 4.2.1.17 | MetaCyc_GHQ8_181_MONOMER or MetaCyc_GHQ8_1776_MONOMER or MetaCyc_GHQ8_1777_MONOMER or MetaCyc_GHQ8_1778_MONOMER or MetaCyc_GHQ8_1780_MONOMER or MetaCyc_GHQ8_1911_MONOMER or MetaCyc_GHQ8_2682_MONOMER or MetaCyc_GHQ8_2778_MONOMER or MetaCyc_GHQ8_3236_MONOMER or MetaCyc_GHQ8_3572_MONOMER or MetaCyc_GHQ8_3800_MONOMER or MetaCyc_GHQ8_3855_MONOMER or MetaCyc_GHQ8_4445_MONOMER or MetaCyc_GHQ8_309_MONOMER or MetaCyc_GHQ8_620_MONOMER or MetaCyc_GHQ8_917_MONOMER or MetaCyc_GHQ8_985_MONOMER or MetaCyc_GHQ8_987_MONOMER or MetaCyc_GHQ8_1263_MONOMER or MetaCyc_GHQ8_1510_MONOMER or MetaCyc_GHQ8_1573_MONOMER or MetaCyc_GHQ8_1783_MONOMER or MetaCyc_GHQ8_1785_MONOMER or MetaCyc_GHQ8_1870_MONOMER or MetaCyc_GHQ8_2102_MONOMER or MetaCyc_GHQ8_2463_MONOMER or MetaCyc_GHQ8_3361_MONOMER or MetaCyc_GHQ8_3658_MONOMER or MetaCyc_GHQ8_3695_MONOMER or MetaCyc_GHQ8_3790_MONOMER or MetaCyc_GHQ8_4112_MONOMER or MetaCyc_GHQ8_4121_MONOMER or MetaCyc_GHQ8_4197_MONOMER or MetaCyc_GHQ8_4198_MONOMER or MetaCyc_GHQ8_4354_MONOMER or MetaCyc_GHQ8_4477_MONOMER or MetaCyc_GHQ8_4659_MONOMER or MetaCyc_GHQ8_4680_MONOMER or MetaCyc_GHQ8_4735_MONOMER or MetaCyc_GHQ8_5044_MONOMER | -
3-methyl-2-oxobutanoate:NAD+ oxidoreductase (CoA-mehtylpropanoylating) | CoA + 3-methyl-2-oxobutanoate + NAD(+) ⇌ NADH(2-) + CO(2) + isobutyryl-CoA | intracellular | 1.2.1.25 | - | -
MNXR61462_i | 2 H(+) + 2 ferrocytochrome b-561 + CO(2) ⇌ 2 ferricytochrome b-561 + H2O + carbon monoxide | intracellular | 1.2.2.4 | MetaCyc_GHQ8_495_MONOMER or MetaCyc_GHQ8_498_MONOMER or MetaCyc_GHQ8_4653_MONOMER | -
MNXR57132_i | H(+) + CO(2) + reduced ferredoxin ⇌ oxidized ferredoxin + H2O + carbon monoxide | intracellular | 1.2.7.4 | MetaCyc_GHQ8_495_MONOMER or MetaCyc_GHQ8_498_MONOMER or MetaCyc_GHQ8_4653_MONOMER | -
MNXR58298_i | H2O + carbon monoxide + an oxidized electron acceptor ⇌ CO(2) + AH2 | intracellular | 1.2.99.2 | MetaCyc_GHQ8_495_MONOMER or MetaCyc_GHQ8_498_MONOMER or MetaCyc_GHQ8_4653_MONOMER or MetaCyc_GHQ8_493_MONOMER or MetaCyc_GHQ8_4654_MONOMER | -
MNXR62055_i | H2O + 3-demethylubiquinol-8 + an oxidized electron acceptor ⇌ 5-methoxy-2-methyl-3-octaprenylhydroquinone + AH2 + dioxygen | intracellular | 1.14.-.- | - | -
MNXR36762_i | H(+) + 5-methoxy-2-methyl-3-octaprenylhydroquinone + S-adenosyl-L-homocysteine ⇌ S-adenosyl-L-methionine + 6-methoxy-2-octaprenylhydroquinone | intracellular | 2.1.1.201 | MetaCyc_GHQ8_768_MONOMER | -
MNXR9218_i | 2 H(+) + S-adenosyl-L-homocysteine + cobalt-precorrin-6A ⇌ S-adenosyl-L-methionine + cobalt-precorrin-5B | intracellular | 2.1.1.195 | - | -
MNXR9226_i | H2O + cobalt-precorrin-5A ⇌ H(+) + cobalt-precorrin-5B + acetaldehyde | intracellular | 3.7.1.12 | - | -
MNXR19333_i | nitroethane + dioxygen ⇌ nitrite + acetaldehyde + MNXM9214_i | intracellular | 1.13.12.16 | MetaCyc_GHQ8_711_MONOMER or MetaCyc_GHQ8_1224_MONOMER or MetaCyc_GHQ8_2735_MONOMER or MetaCyc_GHQ8_4109_MONOMER or MetaCyc_GHQ8_4678_MONOMER or MetaCyc_GHQ8_4738_MONOMER | -
acetyl-CoA:acetoin O-acetyltransferase | H(+) + NADH(2-) + acetyl-CoA(4-) + acetaldehyde ⇌ CoA + acetoin + NAD(+) | intracellular | 2.3.1.190 | - | -
MNXR11285_i | H(+) + NADH(2-) + 17alpha-hydroxypregn-5-ene-3,20-dione ⇌ 17alpha-hydroxypregnenolone + NAD(+) | intracellular | 1.1.1.145 | MetaCyc_GHQ8_4151_MONOMER | -
MNXR19173_i | H(+) + NADH(2-) + a 3-oxo-δ5-steroid ⇌ a 3β-hydroxy-δ5-steroid + NAD(+) | intracellular | 1.1.1.145 | MetaCyc_GHQ8_4151_MONOMER | -
MNXR37719_i | 5,6,7,8-tetrahydrobiopterin + NAD(+) ⇌ H(+) + NADH(2-) + 7,8-dihydrobiopterin | intracellular | 1.5.1.- | - | -
MNXR37718_i | 4a-hydroxytetrahydrobiopterin ⇌ H2O + 7,8-dihydrobiopterin | intracellular | 4.2.1.96 | MetaCyc_GHQ8_4086_MONOMER | -
MNXR9877_i | 2 H(+) + AMP + NMNH ⇌ NADH(2-) + H2O | intracellular | 3.6.1.18, 3.6.1.22, 3.6.1.9 | MetaCyc_GHQ8_1416_MONOMER or MetaCyc_GHQ8_2712_MONOMER | -
MNXR24684_i | H(+) + NADH(2-) + pregn-5-ene-3,20-dione ⇌ pregnenolone + NAD(+) | intracellular | 1.1.1.145 | MetaCyc_GHQ8_4151_MONOMER | -
MNXR22367_i | H(+) + NADH(2-) + 3-oxo-24-ethyl-cholest-5-ene ⇌ sitosterol + NAD(+) | intracellular | 1.1.1.145 | MetaCyc_GHQ8_4151_MONOMER | -
MNXR22309_i | H(+) + NADH(2-) + cholest-5-en-3-one ⇌ cholesterol + NAD(+) | intracellular | 1.1.1.145 | MetaCyc_GHQ8_4151_MONOMER | -
MNXR21503_i | H(+) + NADH(2-) + 3-dehydrocholate ⇌ isocholate + NAD(+) | intracellular | - | MetaCyc_GHQ8_4151_MONOMER | -
MNXR64148_i | H2O + fatty aldehyde + NAD(+) ⇌ 2 H(+) + NADH(2-) + a straight chain 2,3,4-saturated fatty acid | intracellular | 1.2.1.- | MetaCyc_GHQ8_632_MONOMER or MetaCyc_GHQ8_1648_MONOMER | -
fluoroacetaldehyde:NAD+ oxidoreductase | H2O + fluoroacetaldehyde + NAD(+) ⇌ 2 H(+) + NADH(2-) + fluoroacetate | intracellular | 1.2.1.69 | - | -
MNXR20704_i | H2O + octanal + NAD(+) ⇌ 2 H(+) + NADH(2-) + octanoate | intracellular | 1.2.1.3 | MetaCyc_GHQ8_93_MONOMER or MetaCyc_GHQ8_200_MONOMER or MetaCyc_GHQ8_220_MONOMER or MetaCyc_GHQ8_618_MONOMER or MetaCyc_GHQ8_1674_MONOMER or MetaCyc_GHQ8_1793_MONOMER or MetaCyc_GHQ8_1796_MONOMER or MetaCyc_GHQ8_2022_MONOMER or MetaCyc_GHQ8_2560_MONOMER or MetaCyc_GHQ8_3713_MONOMER or MetaCyc_GHQ8_3755_MONOMER or MetaCyc_GHQ8_4441_MONOMER or MetaCyc_GHQ8_4629_MONOMER or MetaCyc_GHQ8_4835_MONOMER or MetaCyc_GHQ8_632_MONOMER or MetaCyc_GHQ8_1648_MONOMER | -
RXN66-479 | phytenal: C20H38O + NAD(+) + H2O ⇌ phytenate: C20H37O2 + NADH(2-) + 2 H(+) | intracellular | - | MetaCyc_GHQ8_632_MONOMER or MetaCyc_GHQ8_1648_MONOMER | -
MNXR21672_i | NADH(2-) + 4-chloro-crotonyl-CoA + CO(2) ⇌ chloroethylmalonyl-CoA + NAD(+) | intracellular | 1.1.1.- | - | -
MNXR62457_i | H(+) + 2 CoA + CO(2) + salinosporamide A ⇌ chloroethylmalonyl-CoA + L-3-cyclohex-2'-enylalanine + acetyl-CoA(4-) | intracellular | - | - | -
MNXR62456_i | H(+) + an aminated amine donor + 3-[(1S)-cyclohex-3-en-1-yl)]-2-oxopropanoate ⇌ L-3-cyclohex-2'-enylalanine + a deaminated amine donor | intracellular | 2.6.1.- | - | -
MNXR63637_i | H(+) + an aminated amine donor + vanillin ⇌ vanillylamine + a deaminated amine donor | intracellular | 2.6.1.- | MetaCyc_GHQ8_5040_MONOMER | -
MNXR62712_i | H(+) + 2-oxoglutarate + an aminated amine donor ⇌ L-glutamate + a deaminated amine donor | intracellular | 2.6.1.- | - | -
L-Lysine:2-oxoglutarate 6-aminotransferase | 2-oxoglutarate + L-lysinium(1+) ⇌ allysine zwitterion + L-glutamate | intracellular | 2.6.1.36 | Mmcs_1272 or MetaCyc_GHQ8_1281_MONOMER | -
pyridoxal 5'-phosphate synthase (glutamine hydrolyzing) | H(+) + pyridoxal 5'-phosphate + 3 H2O + L-glutamate + phosphate ⇌ L-glutamine zwitterion + D-glyceraldehyde 3-phosphate + D-ribose 5-phosphate | intracellular | 4.3.3.6 | MetaCyc_GHQ8_2266_MONOMER | -
pyridoxal 5'-phosphate synthase (glutamine hydrolyzing) | H(+) + pyridoxal 5'-phosphate + 4 H2O + phosphate ⇌ NH4(+) + D-glyceraldehyde 3-phosphate + D-ribose 5-phosphate | intracellular | 4.3.3.6 | MetaCyc_GHQ8_2266_MONOMER | -
MNXR22555_i | H2O + D-glyceraldehyde 3-phosphate + NAD(+) ⇌ 2 H(+) + NADH(2-) + 3-phospho-D-glycerate | intracellular | 1.2.1.3 | MetaCyc_GHQ8_632_MONOMER or MetaCyc_GHQ8_1648_MONOMER | -
MNXR58968_i | H(+) + 2-O-(alpha-D-glucopyranosyl)-3-O-phospho-D-glycerate + UDP ⇌ 3-phospho-D-glycerate + UDP-D-glucose(2-) | intracellular | 2.4.1.-, 2.4.1.266 | MetaCyc_GHQ8_4047_MONOMER | -
MNXR36657_i | H(+) + 2-O-(alpha-D-glucopyranosyl)-3-O-phospho-D-glycerate + ribonucleoside diphosphate ⇌ 3-phospho-D-glycerate + an NDP-α-D-glucose | intracellular | 2.4.1.266 | MetaCyc_GHQ8_4047_MONOMER | -
MNXR61899_i | cellulose + UDP ⇌ cellulose + UDP-D-glucose(2-) | intracellular | 2.4.1.12 | MetaCyc_GHQ8_409_MONOMER | -
MNXR49662_i | cellodextrin ⇌ cellulose + H2O | intracellular | 3.2.1.4 | MetaCyc_GHQ8_407_MONOMER or MetaCyc_GHQ8_489_MONOMER or MetaCyc_GHQ8_972_MONOMER or MetaCyc_GHQ8_1880_MONOMER or MetaCyc_GHQ8_5361_MONOMER | -
MNXR63785_i | H(+) + UDP + alpha,alpha-trehalose ⇌ D-glucopyranose + UDP-D-glucose(2-) | intracellular | - | MetaCyc_GHQ8_349_MONOMER | -
MNXR62592_i | alpha-maltotriose + glucan ⇌ D-glucopyranose + glucan | intracellular | 2.4.1.25 | MetaCyc_GHQ8_2889_MONOMER | -
D-Glucose-1-phosphate phosphohydrolase | H2O + alpha-D-glucose 1-phosphate(2-) ⇌ D-glucopyranose + phosphate | intracellular | 3.1.3.10 | - | -
MNXR62565_i | starch + H2O ⇌ D-glucopyranose + linear maltodextrin + beta-maltose | intracellular | 3.2.1.- | MetaCyc_GHQ8_2789_MONOMER or MetaCyc_GHQ8_3645_MONOMER or MetaCyc_GHQ8_3898_MONOMER or MetaCyc_GHQ8_4650_MONOMER | -
MNXR61837_i | linear maltodextrin ⇌ a maltooligosyl-trehalose | intracellular | 5.4.99.15 | MetaCyc_GHQ8_3107_MONOMER | -
MNXR61690_i | alpha,alpha-trehalose + linear maltodextrin ⇌ a maltooligosyl-trehalose | intracellular | 3.2.1.141 | MetaCyc_GHQ8_2789_MONOMER or MetaCyc_GHQ8_3108_MONOMER or MetaCyc_GHQ8_3645_MONOMER or MetaCyc_GHQ8_3898_MONOMER or MetaCyc_GHQ8_4650_MONOMER | -
MNXR62566_i | linear maltodextrin + alpha-D-glucose ⇌ linear maltodextrin + beta-maltose | intracellular | 2.4.1.25 | MetaCyc_GHQ8_2889_MONOMER | -
1,4-alpha-D-Glucan:orthophosphate alpha-D-glucosyltransferase | linear maltodextrin + phosphate ⇌ linear maltodextrin + alpha-D-glucose 1-phosphate(2-) | intracellular | 2.4.1.1 | MetaCyc_GHQ8_3897_MONOMER | -
MNXR63227_i | H2O + glycogen ⇌ linear maltodextrin | intracellular | 3.2.1.68 | MetaCyc_GHQ8_3106_MONOMER | -
MNXR61973_i | limit dextrin + alpha-D-glucose 1-phosphate(2-) ⇌ glycogen + phosphate | intracellular | 2.4.1.1 | MetaCyc_GHQ8_3897_MONOMER | -
MNXR61970_i | alpha-D-glucose ⇌ glycogen | intracellular | 2.4.1.18 | MetaCyc_GHQ8_3899_MONOMER | -
MNXR22897_i | glycogen ⇌ a glucosylated glycogenin | intracellular | 2.4.1.18 | - | -
MNXR63367_i | a glucosylated glycogenin + UDP ⇌ a glucosylated glycogenin + UDP-D-glucose(2-) | intracellular | 2.4.1.11 | MetaCyc_GHQ8_4043_MONOMER | -
MNXR37145_i | alpha-maltotetraose + alpha-D-glucose 1-phosphate(2-) ⇌ glycogen + phosphate | intracellular | 2.4.1.1 | MetaCyc_GHQ8_3897_MONOMER | -
MNXR37629_i | a long-linear glucan + phosphate ⇌ a long-linear glucan + alpha-D-glucose 1-phosphate(2-) | intracellular | 2.4.1.1 | MetaCyc_GHQ8_3897_MONOMER | -
MNXR22483_i | a long-linear glucan + alpha-D-glucose ⇌ a short glucan | intracellular | 2.4.1.25 | MetaCyc_GHQ8_2889_MONOMER | -
MNXR22480_i | H2O + a long-linear glucan ⇌ a short glucan | intracellular | 3.2.1.1 | MetaCyc_GHQ8_2789_MONOMER or MetaCyc_GHQ8_3645_MONOMER or MetaCyc_GHQ8_3898_MONOMER or MetaCyc_GHQ8_4650_MONOMER | -
MNXR37560_i | a linear malto-oligosaccharide + phosphate ⇌ a linear malto-oligosaccharide + alpha-D-glucose 1-phosphate(2-) | intracellular | 2.4.1.1 | MetaCyc_GHQ8_3897_MONOMER | -
MNXR37839_i | alpha-D-glucose 1-phosphate(2-) ⇌ a debranched limit dextrin + phosphate | intracellular | 2.4.1.1 | MetaCyc_GHQ8_3897_MONOMER | -
MNXR63884_i | H2O + limit dextrin ⇌ alpha-maltotetraose + a debranched limit dextrin | intracellular | 3.2.1.33 | MetaCyc_GHQ8_5175_MONOMER | -
MNXR19762_i | beta-D-glucose + a debranched limit dextrin ⇌ a limit dextrin with short branches + H2O | intracellular | 3.2.1.33 | - | -
MNXR63669_i | limit dextrin ⇌ a limit dextrin with short branches | intracellular | 2.4.1.25 | MetaCyc_GHQ8_2889_MONOMER | -
MNXR39730_i | beta-D-glucose + alpha-maltotetraose ⇌ alpha-maltotriose + beta-maltose | intracellular | 2.4.1.25 | MetaCyc_GHQ8_2889_MONOMER | -
MNXR36980_i | alpha,alpha-trehalose ⇌ beta-maltose | intracellular | 5.4.99.16 | MetaCyc_GHQ8_349_MONOMER | -
MNXR39720_i | H2O + alpha-maltotriose ⇌ beta-maltose + alpha-D-glucose | intracellular | 3.2.1.20 | - | -
MNXR61672_i | starch + H2O ⇌ glucose + beta-maltose | intracellular | 3.2.1.1 | MetaCyc_GHQ8_2789_MONOMER or MetaCyc_GHQ8_3645_MONOMER or MetaCyc_GHQ8_3898_MONOMER or MetaCyc_GHQ8_4650_MONOMER | -
MNXR63373_i | alpha-D-glucose ⇌ starch | intracellular | 2.4.1.18 | MetaCyc_GHQ8_3899_MONOMER | -
MNXR22478_i | starch + H2O ⇌ a large-branched glucan | intracellular | 3.2.1.1 | MetaCyc_GHQ8_2789_MONOMER or MetaCyc_GHQ8_3645_MONOMER or MetaCyc_GHQ8_3898_MONOMER or MetaCyc_GHQ8_4650_MONOMER | -
MNXR63885_i | phosphate + alpha-D-glucose ⇌ alpha-D-glucose 1-phosphate(2-) + alpha-D-glucose | intracellular | 2.4.1.1 | MetaCyc_GHQ8_3897_MONOMER | -
alpha,alpha-trehalose:phosphate alpha-D-glucosyltransferase | alpha,alpha-trehalose + phosphate ⇌ alpha-D-glucose 1-phosphate(2-) + alpha-D-glucose | intracellular | 2.4.1.231 | MetaCyc_GHQ8_349_MONOMER | -
MNXR61734_i | H2O + alpha-D-glucose ⇌ alpha-maltohexaose + alpha-D-glucose | intracellular | 3.2.1.1, 3.2.1.98 | MetaCyc_GHQ8_2789_MONOMER or MetaCyc_GHQ8_3645_MONOMER or MetaCyc_GHQ8_3898_MONOMER or MetaCyc_GHQ8_4650_MONOMER | -
MNXR61869_i | H2O + alpha-D-glucose ⇌ alpha-maltopentaose + alpha-D-glucose | intracellular | 3.2.1.1 | MetaCyc_GHQ8_2789_MONOMER or MetaCyc_GHQ8_3645_MONOMER or MetaCyc_GHQ8_3898_MONOMER or MetaCyc_GHQ8_4650_MONOMER | -
MNXR61972_i | ADP + alpha-D-glucose ⇌ ADP-D-glucose + alpha-D-glucose | intracellular | 2.4.1.21 | MetaCyc_GHQ8_4043_MONOMER | -
MNXR14470_i | H2O + nigerose ⇌ 2 alpha-D-glucose | intracellular | 3.2.1.-, 3.2.1.20, 3.2.1.3 | MetaCyc_GHQ8_489_MONOMER or MetaCyc_GHQ8_972_MONOMER or MetaCyc_GHQ8_1880_MONOMER | -
MNXR36795_i | phosphate + α-kojibiose ⇌ beta-D-glucose 1-phosphate(2-) + alpha-D-glucose | intracellular | 2.4.1.230 | MetaCyc_GHQ8_1180_MONOMER | -
MNXR37313_i | beta-D-glucose 1-phosphate(2-) ⇌ alpha-D-glucose 1-phosphate(2-) | intracellular | - | - | -
MNXR39737_i | alpha-maltotriose + alpha-D-glucose 1-phosphate(2-) ⇌ alpha-maltotetraose + phosphate | intracellular | 2.4.1.1 | MetaCyc_GHQ8_3897_MONOMER | -
MNXR21665_i | H(+) + NADH(2-) + 5-chloro-5-deoxy-D-ribono-γ-lactone ⇌ 5-chloro-5-deoxy-D-ribose + NAD(+) | intracellular | - | MetaCyc_GHQ8_1720_MONOMER | -
MNXR62414_i | 2 H(+) + NADH(2-) + (2-trans-6-trans)-farnesoate ⇌ (2E,6E)-farnesal + H2O + NAD(+) | intracellular | 1.2.1.3 | - | -
MNXR64144_i | H2O + fatty aldehyde + NAD(+) ⇌ 2 H(+) + NADH(2-) + a 2,3,4-saturated fatty acid | intracellular | 1.2.1.- | - | -
MNXR64197_i | H2O + a 2,3,4-saturated fatty acyl CoA ⇌ H(+) + CoA + a 2,3,4-saturated fatty acid | intracellular | 3.1.2.2 | MetaCyc_GHQ8_2267_MONOMER | -
MNXR23954_i | H(+) + NADH(2-) + a trans hexadecenoyl-[acp] ⇌ a palmitoyl-[acp] + NAD(+) | intracellular | 1.3.1.9 | MetaCyc_GHQ8_2475_MONOMER | -
MNXR23883_i | H(+) + NADPH + a trans hexadecenoyl-[acp] ⇌ a palmitoyl-[acp] + NADP(+) | intracellular | 1.3.1.39 | MetaCyc_GHQ8_118_MONOMER or MetaCyc_GHQ8_180_MONOMER or MetaCyc_GHQ8_250_MONOMER or MetaCyc_GHQ8_312_MONOMER or MetaCyc_GHQ8_364_MONOMER or MetaCyc_GHQ8_744_MONOMER or MetaCyc_GHQ8_1512_MONOMER or MetaCyc_GHQ8_1734_MONOMER or MetaCyc_GHQ8_1787_MONOMER or MetaCyc_GHQ8_1798_MONOMER or MetaCyc_GHQ8_2360_MONOMER or MetaCyc_GHQ8_2625_MONOMER or MetaCyc_GHQ8_2854_MONOMER or MetaCyc_GHQ8_2911_MONOMER or MetaCyc_GHQ8_2986_MONOMER or MetaCyc_GHQ8_3130_MONOMER or MetaCyc_GHQ8_3214_MONOMER or MetaCyc_GHQ8_3692_MONOMER or MetaCyc_GHQ8_3795_MONOMER or MetaCyc_GHQ8_3907_MONOMER or MetaCyc_GHQ8_3932_MONOMER or MetaCyc_GHQ8_4049_MONOMER or MetaCyc_GHQ8_4062_MONOMER or MetaCyc_GHQ8_4305_MONOMER or MetaCyc_GHQ8_4483_MONOMER or MetaCyc_GHQ8_4676_MONOMER or MetaCyc_GHQ8_4679_MONOMER or MetaCyc_GHQ8_4701_MONOMER or MetaCyc_GHQ8_4746_MONOMER or MetaCyc_GHQ8_5070_MONOMER or MetaCyc_GHQ8_5297_MONOMER or MetaCyc_GHQ8_5392_MONOMER | -
MNXR37887_i | H2O + a palmitoyl-[acp] ⇌ H(+) + palmitate + holo-[acyl-carrier protein] | intracellular | 3.1.2.14 | - | -
RXN3O-5304 | a stearoyl-[acp] + CoA ⇌ stearoyl-CoA(4-) + holo-[acyl-carrier protein] | intracellular | - | MetaCyc_GHQ8_118_MONOMER or MetaCyc_GHQ8_180_MONOMER or MetaCyc_GHQ8_250_MONOMER or MetaCyc_GHQ8_312_MONOMER or MetaCyc_GHQ8_364_MONOMER or MetaCyc_GHQ8_744_MONOMER or MetaCyc_GHQ8_1512_MONOMER or MetaCyc_GHQ8_1734_MONOMER or MetaCyc_GHQ8_1787_MONOMER or MetaCyc_GHQ8_1798_MONOMER or MetaCyc_GHQ8_2360_MONOMER or MetaCyc_GHQ8_2625_MONOMER or MetaCyc_GHQ8_2854_MONOMER or MetaCyc_GHQ8_2911_MONOMER or MetaCyc_GHQ8_2986_MONOMER or MetaCyc_GHQ8_3130_MONOMER or MetaCyc_GHQ8_3214_MONOMER or MetaCyc_GHQ8_3692_MONOMER or MetaCyc_GHQ8_3795_MONOMER or MetaCyc_GHQ8_3907_MONOMER or MetaCyc_GHQ8_3932_MONOMER or MetaCyc_GHQ8_4049_MONOMER or MetaCyc_GHQ8_4062_MONOMER or MetaCyc_GHQ8_4305_MONOMER or MetaCyc_GHQ8_4483_MONOMER or MetaCyc_GHQ8_4676_MONOMER or MetaCyc_GHQ8_4679_MONOMER or MetaCyc_GHQ8_4701_MONOMER or MetaCyc_GHQ8_4746_MONOMER or MetaCyc_GHQ8_5070_MONOMER or MetaCyc_GHQ8_5297_MONOMER or MetaCyc_GHQ8_5392_MONOMER | -
MNXR47463_i | CO(2) + an acetoacetyl-[acp] + holo-[acyl-carrier protein] ⇌ acetyl-[acyl-carrier protein] + a malonyl-[acp] | intracellular | 2.3.1.41 | MetaCyc_GHQ8_247_MONOMER or MetaCyc_GHQ8_2850_MONOMER or MetaCyc_GHQ8_2851_MONOMER or MetaCyc_GHQ8_2852_MONOMER or MetaCyc_GHQ8_2853_MONOMER or MetaCyc_GHQ8_2957_MONOMER or MetaCyc_GHQ8_3443_MONOMER or MetaCyc_GHQ8_3500_MONOMER or MetaCyc_GHQ8_3504_MONOMER or MetaCyc_GHQ8_3685_MONOMER or MetaCyc_GHQ8_118_MONOMER or MetaCyc_GHQ8_180_MONOMER or MetaCyc_GHQ8_250_MONOMER or MetaCyc_GHQ8_312_MONOMER or MetaCyc_GHQ8_364_MONOMER or MetaCyc_GHQ8_744_MONOMER or MetaCyc_GHQ8_1512_MONOMER or MetaCyc_GHQ8_1734_MONOMER or MetaCyc_GHQ8_1787_MONOMER or MetaCyc_GHQ8_1798_MONOMER or MetaCyc_GHQ8_2360_MONOMER or MetaCyc_GHQ8_2625_MONOMER or MetaCyc_GHQ8_2854_MONOMER or MetaCyc_GHQ8_2911_MONOMER or MetaCyc_GHQ8_2986_MONOMER or MetaCyc_GHQ8_3130_MONOMER or MetaCyc_GHQ8_3214_MONOMER or MetaCyc_GHQ8_3692_MONOMER or MetaCyc_GHQ8_3795_MONOMER or MetaCyc_GHQ8_3907_MONOMER or MetaCyc_GHQ8_3932_MONOMER or MetaCyc_GHQ8_4049_MONOMER or MetaCyc_GHQ8_4062_MONOMER or MetaCyc_GHQ8_4305_MONOMER or MetaCyc_GHQ8_4483_MONOMER or MetaCyc_GHQ8_4676_MONOMER or MetaCyc_GHQ8_4679_MONOMER or MetaCyc_GHQ8_4701_MONOMER or MetaCyc_GHQ8_4746_MONOMER or MetaCyc_GHQ8_5070_MONOMER or MetaCyc_GHQ8_5297_MONOMER or MetaCyc_GHQ8_5392_MONOMER | -
MNXR62017_i | H(+) + holo-[acyl-carrier protein] + malonyl-CoA ⇌ CoA + a malonyl-[acp] | intracellular | 2.3.1.39 | MetaCyc_GHQ8_3685_MONOMER or MetaCyc_GHQ8_118_MONOMER or MetaCyc_GHQ8_180_MONOMER or MetaCyc_GHQ8_250_MONOMER or MetaCyc_GHQ8_312_MONOMER or MetaCyc_GHQ8_364_MONOMER or MetaCyc_GHQ8_744_MONOMER or MetaCyc_GHQ8_1512_MONOMER or MetaCyc_GHQ8_1734_MONOMER or MetaCyc_GHQ8_1787_MONOMER or MetaCyc_GHQ8_1798_MONOMER or MetaCyc_GHQ8_2360_MONOMER or MetaCyc_GHQ8_2625_MONOMER or MetaCyc_GHQ8_2854_MONOMER or MetaCyc_GHQ8_2911_MONOMER or MetaCyc_GHQ8_2986_MONOMER or MetaCyc_GHQ8_3130_MONOMER or MetaCyc_GHQ8_3214_MONOMER or MetaCyc_GHQ8_3394_MONOMER or MetaCyc_GHQ8_3692_MONOMER or MetaCyc_GHQ8_3795_MONOMER or MetaCyc_GHQ8_3907_MONOMER or MetaCyc_GHQ8_3932_MONOMER or MetaCyc_GHQ8_4049_MONOMER or MetaCyc_GHQ8_4062_MONOMER or MetaCyc_GHQ8_4305_MONOMER or MetaCyc_GHQ8_4483_MONOMER or MetaCyc_GHQ8_4676_MONOMER or MetaCyc_GHQ8_4679_MONOMER or MetaCyc_GHQ8_4701_MONOMER or MetaCyc_GHQ8_4746_MONOMER or MetaCyc_GHQ8_5070_MONOMER or MetaCyc_GHQ8_5297_MONOMER or MetaCyc_GHQ8_5392_MONOMER | -
MNXR63775_i | H2O + a stearoyl-[acp] ⇌ H(+) + stearate + holo-[acyl-carrier protein] | intracellular | 3.1.2.14 | - | -
MNXR63989_i | an octanoyl-[acp] + lipoylprotein ⇌ a [lipoyl-carrier protein] N6-octanoyl-L-lysine + holo-[acyl-carrier protein] | intracellular | 2.3.1.181 | MetaCyc_GHQ8_3343_MONOMER | -
MNXR63877_i | ATP + octanoate + lipoylprotein ⇌ diphosphate(3-) + AMP + a [lipoyl-carrier protein] N6-octanoyl-L-lysine | intracellular | - | - | -
MNXR63990_i | 2 5'-deoxyadenosine + 2 L-methionine zwitterion + a [lipoyl-carrier protein] N6-lipoyl-L-lysine ⇌ 2 S-adenosyl-L-methionine + a [lipoyl-carrier protein] N6-octanoyl-L-lysine + 2 hydrogen sulfide | intracellular | 2.8.1.8 | MetaCyc_GHQ8_3344_MONOMER | -
MNXR37816_i | H(+) + S-adenosyl-L-methionine + cobalt-precorrin-3 ⇌ S-adenosyl-L-homocysteine + cobalt-precorrin-4 | intracellular | 2.1.1.131 | MetaCyc_GHQ8_2505_MONOMER | -
MNXR37817_i | S-adenosyl-L-homocysteine + cobalt-precorrin-5A ⇌ S-adenosyl-L-methionine + cobalt-precorrin-4 | intracellular | 2.1.1.133 | MetaCyc_GHQ8_2502_MONOMER | -
MNXR37815_i | H(+) + S-adenosyl-L-homocysteine + cobalt-precorrin-3 ⇌ S-adenosyl-L-methionine + cobalt-precorrin-2 | intracellular | 2.1.1.151 | - | -
MNXR63613_i | 4 H(+) + cobalt-precorrin-2 ⇌ precorrin-2(7-) + Co(2+) | intracellular | 4.99.1.3 | - | -
MNXR4115_i | H(+) + precorrin-3A(7-) + S-adenosyl-L-homocysteine ⇌ S-adenosyl-L-methionine + precorrin-2(7-) | intracellular | 2.1.1.130 | MetaCyc_GHQ8_2505_MONOMER | -
MNXR6043_i | S-adenosyl-L-homocysteine + precorrin-2(7-) ⇌ S-adenosyl-L-methionine + precorrin-1(8-) | intracellular | 2.1.1.107 | MetaCyc_GHQ8_683_MONOMER or MetaCyc_GHQ8_2088_MONOMER | -
S-adenosyl-L-methionine:uroporphyrinogen-III C-methyltransferase | H(+) + S-adenosyl-L-homocysteine + precorrin-1(8-) ⇌ S-adenosyl-L-methionine + uroporphyrinogen III(8-) | intracellular | 2.1.1.107 | MetaCyc_GHQ8_683_MONOMER or MetaCyc_GHQ8_2088_MONOMER | -
MNXR24845_i | S-adenosyl-L-homocysteine + N7-methylguanine46 in tRNA ⇌ guanine46 in tRNA + S-adenosyl-L-methionine | intracellular | 2.1.1.33 | MetaCyc_GHQ8_176_MONOMER | -
RXN-13826 | precorrin-7: C44H52N4O14 + S-adenosyl-L-methionine ⇌ precorrin-8X(7-) + S-adenosyl-L-homocysteine + 2 H(+) | intracellular | - | MetaCyc_GHQ8_2501_MONOMER | -
RXN-13824 | precorrin-6B + S-adenosyl-L-methionine ⇌ precorrin-7: C44H52N4O14 + S-adenosyl-L-homocysteine + CO(2) + 3 H(+) | intracellular | - | MetaCyc_GHQ8_2501_MONOMER | -
MNXR1632_i | H(+) + S-adenosyl-L-homocysteine + ubiquinol-8 ⇌ S-adenosyl-L-methionine + 3-demethylubiquinol-8 | intracellular | 2.1.1.64 | MetaCyc_GHQ8_4131_MONOMER | -
S-adenosyl-L-methionine:chloride adenosyltransferase | 5'-chloro-5'-deoxyadenosine + L-methionine zwitterion ⇌ S-adenosyl-L-methionine + Cl(-) | intracellular | 2.5.1.94 | - | -
MNXR49698_i | S-adenosyl-L-homocysteine + a methylated methyl acceptor ⇌ S-adenosyl-L-methionine + a demethylated methyl acceptor | intracellular | 2.1.1.- | - | -
MNXR19339_i | S-adenosyl-L-homocysteine + a protein c-terminal s-farnesyl-l-cysteine methyl ester ⇌ S-adenosyl-L-methionine + a protein c-terminal S-farnesyl-L-cysteine | intracellular | 2.1.1.100 | MetaCyc_GHQ8_1069_MONOMER or MetaCyc_GHQ8_2347_MONOMER or MetaCyc_GHQ8_4041_MONOMER | -
MNXR57577_i | 3 H(+) + 5'-deoxyadenosine + formate + L-methionine zwitterion + 4-amino-2-methyl-5-phosphonatomethylpyrimidine(2-) + carbon monoxide ⇌ S-adenosyl-L-methionine + 5-amino-1-(5-phosphonato-D-ribosyl)imidazol-3-ium | intracellular | 4.1.99.17 | - | -